One subsystem of Path2Models BMID000000141613, a genome-scale metabolic model of Thermoanaerobacter wiegelii Rt8.B1: 30 reactions and 40 genes.
The model assigns no subsystems; reactions are grouped by the KEGG pathway of their KEGG reaction, so a group may be only a fragment of its pathway. Arrows are two-way because the pipeline did not curate directions.

1. (S)-malate hydro-lyase (fumarate-forming), EC 4.2.1.2
   H2O + fumarate(2-) <=> (S)-malate  (intracellular)
   Genes: Thewi_0086 or Thewi_0087

2. (S)-malate:NAD+ oxidoreductase (decarboxylating), EC 1.1.1.38, 1.1.1.39, 1.1.1.40, 4.1.1.3
   NAD(+) + (S)-malate <=> NADH(2-) + CO(2) + pyruvate  (intracellular)
   Genes: Thewi_2294

3. pyruvate:thiamin diphosphate acetaldehydetransferase (decarboxylating), EC 1.2.4.1, 2.2.1.6, 4.1.1.1
   H(+) + H(+) + pyruvate + Thiamine diphosphate <=> CO(2) + 2-Hydroxyethyl-ThPP  (intracellular)
   Genes: Thewi_1629 or Thewi_1630 or Thewi_2358 or Thewi_2359 or Thewi_0013 or Thewi_0020 or Thewi_0096 or Thewi_0296 or Thewi_1627 or Thewi_2360

4. R03270, EC 1.2.4.1
   H(+) + [Dihydrolipoyllysine-residue acetyltransferase] S-acetyldihydrolipoyllysine + Thiamine diphosphate <=> 2-Hydroxyethyl-ThPP + Enzyme N6-(lipoyl)lysine  (intracellular)
   Genes: Thewi_1629 or Thewi_1630 or Thewi_2358 or Thewi_2359 or Thewi_0096 or Thewi_0296 or Thewi_1627 or Thewi_2360

5. enzyme N6-(dihydrolipoyl)lysine:NAD+ oxidoreductase, EC 1.8.1.4
   H(+) + NADH(2-) + Enzyme N6-(lipoyl)lysine <=> dihydrolipoylprotein + NAD(+)  (intracellular)
   Genes: Thewi_0096 or Thewi_0296 or Thewi_1294 or Thewi_1295 or Thewi_1296 or Thewi_1297 or Thewi_2181 or Thewi_2182 or Thewi_2183 or Thewi_2184 or Thewi_1627 or Thewi_1629 or Thewi_1630 or Thewi_2358 or Thewi_2359 or Thewi_2360

6. acetyl-CoA:enzyme N6-(dihydrolipoyl)lysine S-acetyltransferase, EC 2.3.1.12
   dihydrolipoylprotein + acetyl-CoA(4-) <=> CoA + [Dihydrolipoyllysine-residue acetyltransferase] S-acetyldihydrolipoyllysine  (intracellular)
   Genes: Thewi_1627 or Thewi_2360 or Thewi_0096 or Thewi_0296 or Thewi_1629 or Thewi_1630 or Thewi_2358 or Thewi_2359

7. (S)-Lactate:NAD+ oxidoreductase, EC 1.1.1.27
   H(+) + NADH(2-) + pyruvate <=> (S)-lactate + NAD(+)  (intracellular)
   Genes: Thewi_0277

8. (S)-Lactate:ferricytochrome-c 2-oxidoreductase, EC 1.1.2.3
   2 H(+) + pyruvate + 2 ferrocytochrome c <=> (S)-lactate + 2 ferricytochrome c  (intracellular)
   Genes: Thewi_0277

9. (S)-Lactate:oxaloacetate oxidoreductase, EC 1.1.99.7
   pyruvate + (S)-malate <=> (S)-lactate + oxaloacetate  (intracellular)
   Genes: Thewi_0277

10. ATP:oxaloacetate carboxy-lyase (transphosphorylating;phosphoenolpyruvate-forming), EC 4.1.1.49
   CO(2) + ADP + phosphoenolpyruvate <=> ATP + oxaloacetate  (intracellular)
   Genes: Thewi_1745

11. oxaloacetate carboxy-lyase (pyruvate-forming), EC 1.1.1.38, 1.1.1.40, 4.1.1.-, 4.1.1.3
   H(+) + oxaloacetate <=> CO(2) + pyruvate  (intracellular)
   Genes: Thewi_0248 or Thewi_1290 or Thewi_1760

12. pyruvate:ferredoxin 2-oxidoreductase (CoA-acetylating), EC 1.2.7.-, 1.2.7.1
   H(+) + CO(2) + reduced ferredoxin + acetyl-CoA(4-) <=> CoA + oxidized ferredoxin + pyruvate  (intracellular)
   Genes: Thewi_0096 or Thewi_0296 or Thewi_1627 or Thewi_1629 or Thewi_1630 or Thewi_2358 or Thewi_2359 or Thewi_2360 or Thewi_0500 or Thewi_2348

13. ATP:pyruvate 2-O-phosphotransferase, EC 2.7.1.40
   pyruvate + ATP <=> H(+) + ADP + phosphoenolpyruvate  (intracellular)
   Genes: Thewi_1786 or Thewi_0868

14. ATP:pyruvate,phosphate phosphotransferase, EC 2.7.9.1
   pyruvate + ATP + phosphate <=> H(+) + diphosphate(3-) + AMP + phosphoenolpyruvate  (intracellular)
   Genes: Thewi_1066

15. NTP:pyruvate O2-phosphotransferase, EC 2.7.1.40
   pyruvate + ribonucleoside triphosphate <=> ribonucleoside diphosphate + phosphoenolpyruvate  (intracellular)
   Genes: Thewi_1786

16. phosphate:oxaloacetate carboxy-lyase (adding phosphate;phosphoenolpyruvate-forming), EC 4.1.1.31
   H(+) + oxaloacetate + phosphate <=> CO(2) + H2O + phosphoenolpyruvate  (intracellular)
   Genes: Thewi_1745

17. GTP:oxaloacetate carboxy-lyase (adding GTP;phosphoenolpyruvate-forming), EC 4.1.1.32
   H(+) + oxaloacetate + GTP <=> CO(2) + GDP(2-) + phosphoenolpyruvate  (intracellular)
   Genes: Thewi_1745

18. ITP:oxaloacetate carboxy-lyase (adding ITP; phosphoenolpyruvate-forming), EC 4.1.1.32, 4.1.1.49
   H(+) + CO(2) + phosphoenolpyruvate + IDP <=> ITP(3-) + oxaloacetate  (intracellular)
   Genes: Thewi_1745

19. Pyruvate:carbon-dioxide ligase (ADP-forming), EC 6.4.1.1
   pyruvate + ATP + bicarbonate <=> H(+) + oxaloacetate + ADP + phosphate  (intracellular)
   Genes: Thewi_0248 or Thewi_1290 or Thewi_1760

20. ATP:pyruvate,water phosphotransferase, EC 2.7.9.2
   H2O + pyruvate + ATP <=> 2 H(+) + AMP + phosphoenolpyruvate + phosphate  (intracellular)
   Genes: Thewi_1786

21. diphosphate:acetate phosphotransferase, EC 2.7.2.12
   acetyl phosphate(2-) + phosphate <=> diphosphate(3-) + acetate  (intracellular)
   Genes: Thewi_1435

22. ATP:acetate phosphotransferase, EC 2.7.2.1, 2.7.2.15
   acetyl phosphate(2-) + ADP <=> acetate + ATP  (intracellular)
   Genes: Thewi_1435

23. Acetyl phosphate phosphohydrolase, EC 3.6.1.7
   H2O + acetyl phosphate(2-) <=> H(+) + acetate + phosphate  (intracellular)
   Genes: Thewi_1692

24. Acetyl-CoA:formate C-acetyltransferase, EC 1.97.1.4, 2.3.1.54
   CoA + pyruvate <=> acetyl-CoA(4-) + formate  (intracellular)
   Genes: Thewi_0096 or Thewi_0296 or Thewi_1627 or Thewi_1629 or Thewi_1630 or Thewi_2358 or Thewi_2359 or Thewi_2360

25. Acetyl-CoA:acetyl-CoA C-acetyltransferase, EC 2.3.1.16, 2.3.1.9
   CoA + acetoacetyl-CoA(4-) <=> 2 acetyl-CoA(4-)  (intracellular)
   Genes: Thewi_0622

26. acetyl-CoA:3-methyl-2-oxobutanoate C-acetyltransferase (thioester-hydrolysing, carboxymethyl-forming), EC 2.3.3.13, 4.1.3.12
   H2O + acetyl-CoA(4-) + 3-methyl-2-oxobutanoate <=> H(+) + CoA + (2S)-2-isopropylmalate(2-)  (intracellular)
   Genes: Thewi_0015 or Thewi_1774

27. acetyl-CoA:2-oxoglutarate C-acetyltransferase (thioester-hydrolysing, carboxymethyl forming), EC 2.3.3.14, 4.1.3.21
   H2O + 2-oxoglutarate + acetyl-CoA(4-) <=> H(+) + (2R)-homocitrate + CoA  (intracellular)
   Genes: Thewi_0531

28. acetaldehyde:NAD+ oxidoreductase (CoA-acetylating), EC 1.2.1.10
   H(+) + NADH(2-) + acetyl-CoA(4-) <=> CoA + acetaldehyde + NAD(+)  (intracellular)
   Genes: Thewi_2535

29. acetyl-CoA:phosphate acetyltransferase, EC 2.3.1.8
   CoA + acetyl phosphate(2-) <=> acetyl-CoA(4-) + phosphate  (intracellular)
   Genes: Thewi_1436

30. (R)-S-Lactoylglutathione methylglyoxal-lyase (isomerizing), EC 4.4.1.5
   methylglyoxal + glutathione <=> (R)-S-lactoylglutathionate(1-)  (intracellular)
   Genes: Thewi_1191

Genes: Thewi_1629, Thewi_1630, Thewi_2358, Thewi_2359, Thewi_0013, Thewi_0020, Thewi_0096, Thewi_0296, Thewi_1627, Thewi_2360, Thewi_0277, Thewi_1786, Thewi_0868, Thewi_1294, Thewi_1295, Thewi_1296, Thewi_1297, Thewi_2181, Thewi_2182, Thewi_2183, Thewi_2184, Thewi_1745, Thewi_0086, Thewi_0087, Thewi_0622, Thewi_0015, Thewi_1774, Thewi_0531, Thewi_2535, Thewi_1436, Thewi_1435, Thewi_1066, Thewi_1191, Thewi_0248, Thewi_1290, Thewi_1760, Thewi_2294, Thewi_1692, Thewi_0500, Thewi_2348

Subsystem: Pyruvate metabolism